Cardiolipin Biosynthesis CL(i-13:0/i-21:0/23:0/25:0) (SMP0485080, PW507948)

Organism: Homo sapiens
Category: Metabolite Pathway / Metabolic

Summary:
Cardiolipin (CL) is an important component of the inner mitochondrial membrane where it constitutes about 20% of the total lipid composition. It is essential for the optimal function of numerous enzymes that are involved in mitochondrial energy metabolism (Wikipedia). Cardiolipin biosynthesis occurs mainly in the mitochondria, but there also exists an alternative synthesis route for CDP-diacylglycerol that takes place in the endoplasmic reticulum. This second route may supplement this pathway. All membrane-localized enzymes are coloured dark green in the image. First, dihydroxyacetone phosphate (or glycerone phosphate) from glycolysis is used by the cytosolic enzyme glycerol-3-phosphate dehydrogenase [NAD(+)] to synthesize sn-glycerol 3-phosphate. Second, the mitochondrial outer membrane enzyme glycerol-3-phosphate acyltransferase esterifies an acyl-group to the sn-1 position of sn-glycerol 3-phosphate to form 1-acyl-sn-glycerol 3-phosphate (lysophosphatidic acid or LPA). Third, the enzyme 1-acyl-sn-glycerol-3-phosphate acyltransferase converts LPA into phosphatidic acid (PA or 1,2-diacyl-sn-glycerol 3-phosphate) by esterifying an acyl-group to the sn-2 position of the glycerol backbone. PA is then transferred to the inner mitochondrial membrane to continue cardiolipin synthesis. Fourth, magnesium-dependent phosphatidate cytidylyltransferase catalyzes the conversion of PA into CDP-diacylglycerol. Fifth, CDP-diacylglycerol--glycerol-3-phosphate 3-phosphatidyltransferase synthesizes phosphatidylglycerophosphate (PGP). Sixth, phosphatidylglycerophosphatase and protein-tyrosine phosphatase dephosphorylates PGP to form phosphatidylglycerol (PG). Last, cardiolipin synthase catalyzes the synthesis of cardiolipin by transferring a phosphatidyl group from a second CDP-diacylglycerol to PG. It requires a divalent metal cation cofactor.

Reactions among these elements:
1. Dihydroxyacetone phosphate + NADH => Glycerol 3-phosphate + NAD; catalyst: Glycerol-3-phosphate dehydrogenase [NAD(+)], cytoplasmic (GPD1)
2. Isotridecanoyl-CoA + Glycerol 3-phosphate => Coenzyme A + LysoPA(i-13:0/0:0); catalyst: Glycerol-3-phosphate acyltransferase (GPAM)
3. LysoPA(i-13:0/0:0) + Isoheneicosanoyl-CoA => PA(i-13:0/i-21:0) + Coenzyme A; catalyst: 1-Acyl-sn-glycerol-3-phosphate acyltransferase epsilon (AGPAT5)
4. Cytidine triphosphate + PA(i-13:0/i-21:0) => Pyrophosphate + CDP-DG(i-13:0/i-21:0); catalyst: Phosphatidate cytidylyltransferase 2 (CDS2)
5. CDP-DG(i-13:0/i-21:0) + Glycerol 3-phosphate => PGP(i-13:0/i-21:0) + Cytidine monophosphate; catalyst: CDP-diacylglycerol--glycerol-3-phosphate 3-phosphatidyltransferase, mitochondrial (PGS1)

Proteins:
Glycerol-3-phosphate dehydrogenase [NAD(+)], cytoplasmic (GPD1, P21695); 1-Acyl-sn-glycerol-3-phosphate acyltransferase epsilon (AGPAT5, Q9NUQ2); Phosphatidate cytidylyltransferase 2 (CDS2, O95674); CDP-diacylglycerol--glycerol-3-phosphate 3-phosphatidyltransferase, mitochondrial (PGS1, Q32NB8); Phosphatidylglycerophosphatase and protein-tyrosine phosphatase 1 (PTPMT1, Q8WUK0); Cardiolipin synthase (CRLS1, Q9UJA2); Glycerol-3-phosphate acyltransferase

Genes in the diagram:
GPAM

Metabolites:
CDP-DG(i-13:0/i-21:0); Coenzyme A; Cytidine monophosphate; Cytidine triphosphate; Dihydroxyacetone phosphate; Glycerol 3-phosphate; Hydrogen Ion; Isoheneicosanoyl-CoA; Isotridecanoyl-CoA; LysoPA(i-13:0/0:0); NAD; NADH; PA(i-13:0/i-21:0); PG(16:0/16:0); PGP(i-13:0/i-21:0); Phosphate; Pyrophosphate; Water

References:
PMID 16678169, PMID 21173190, PMID 22409430, PMID 18238778, PMID 24549054, PMID 7772607, PMID 14702039, PMID 17974005